Alanine, aspartate and glutamate metabolism in an organism or community that the file does not name
Subsystem of Metapenta model (FLAGlab/MetaPeNTACore), a genome-scale metabolic model of an organism or community that the file does not name. It holds 25 reactions.
The model file names no subsystems; reactions are grouped by the subsystem or pathway that their identifiers have in BiGG, VMH, KEGG or MetaCyc, so a group may be only a fragment of its pathway.

1. 2-oxoglutaramate amidohydrolase
   2-Oxoglutaramate; + H2O; <-> 2-Oxoglutarate; + Ammonia;

2. L-glutamate:NAD+ oxidoreductase (deaminating)
   L-Glutamate; + NAD+; + H2O; <-> 2-Oxoglutarate; + Ammonia; + NADH; + H+;

3. L-glutamate:NAD+ oxidoreductase (transaminating)
   2 L-Glutamate; + NAD+; <-> L-Glutamine; + 2-Oxoglutarate; + NADH; + H+;

4. (S)-1-pyrroline-5-carboxylate:NAD+ oxidoreductase
   (S)-1-Pyrroline-5-carboxylate; + NAD+; + 2 H2O; <-> L-Glutamate; + NADH; + H+;

5. succinate-semialdehyde:NAD+ oxidoreductase
   Succinate semialdehyde; + NAD+; + H2O; <-> Succinate; + NADH; + H+;

6. L-glutamate:NADP+ oxidoreductase (deaminating)
   L-Glutamate; + NADP+; + H2O; <-> 2-Oxoglutarate; + Ammonia; + NADPH; + H+;

7. (S)-1-pyrroline-5-carboxylate:NADP+ oxidoreductase
   (S)-1-Pyrroline-5-carboxylate; + NADP+; + 2 H2O; <-> L-Glutamate; + NADPH; + H+;

8. L-glutamate:ammonia ligase (ADP-forming)
   ATP; + L-Glutamate; + Ammonia; <-> ADP; + Orthophosphate; + L-Glutamine;

9. L-glutamine amidohydrolase
   L-Glutamine; + H2O; <-> L-Glutamate; + Ammonia;

10. 2-oxosuccinamate amidohydrolase
   2-Oxosuccinamate; + H2O; <-> Oxaloacetate; + Ammonia;

11. L-aspartic acid:oxygen oxidoreductase (deaminating)
   L-Aspartate; + H2O; + Oxygen; <-> Oxaloacetate; + Ammonia; + Hydrogen peroxide;

12. L-aspartate:ammonia ligase (AMP-forming)
   ATP; + L-Aspartate; + Ammonia; <-> AMP; + Diphosphate; + L-Asparagine;

13. L-aspartate:L-glutamine amido-ligase (AMP-forming)
   ATP; + L-Aspartate; + L-Glutamine; + H2O; <-> AMP; + Diphosphate; + L-Asparagine; + L-Glutamate;

14. L-citrulline:L-aspartate ligase (AMP-forming)
   ATP; + L-Citrulline; + L-Aspartate; <-> AMP; + Diphosphate; + N-(L-Arginino)succinate;

15. 2-(Nomega-L-arginino)succinate arginine-lyase (fumarate-forming)
   N-(L-Arginino)succinate; <-> Fumarate; + L-Arginine;

16. L-alanine:2-oxoglutarate aminotransferase
   L-Alanine; + 2-Oxoglutarate; <-> Pyruvate; + L-Glutamate;

17. L-alanine:glyoxylate aminotransferase
   L-Alanine; + Glyoxylate; <-> Pyruvate; + Glycine;

18. 4-aminobutanoate:pyruvate aminotransferase
   4-Aminobutanoate; + Pyruvate; <-> Succinate semialdehyde; + L-Alanine;

19. L-glutamate 1-carboxy-lyase (4-aminobutanoate-forming)
   L-Glutamate; <-> 4-Aminobutanoate; + CO2;

20. L-aspartate:2-oxoglutarate aminotransferase
   L-Aspartate; + 2-Oxoglutarate; <-> Oxaloacetate; + L-Glutamate;

21. L-glutamine:D-fructose-6-phosphate isomerase (deaminating);
   L-Glutamine; + D-Fructose 6-phosphate; <-> L-Glutamate; + D-Glucosamine 6-phosphate;

22. R10687
   N-Acetylaspartylglutamate; + H2O; <-> N-Acetyl-L-aspartate; + L-Glutamate;

23. R10688
   N-Acetylaspartylglutamylglutamate; + H2O; <-> N-Acetylaspartylglutamate; + L-Glutamate;

24. L-asparagine amidohydrolase
   L-Asparagine; + H2O; <-> L-Aspartate; + Ammonia;

25. aspartate racemase
   L-Aspartate; <-> D-Aspartate;